Pseudomonas aeruginosa PAO1 SEED model (binfalse/BiVeS-SBML): Exchange and demand reactions
Organism: Pseudomonas aeruginosa PAO1
213 reactions.

Boundary reactions, extracellular space, both ways: Malonate; Urea; N-Acetylmethionine; Quinate; Cystathionine; 2-Deoxy-D-glucose 6-phosphate; HYXN; L-Phenylalanine; Propionate; D-O-Phosphoserine; 2-Oxobutyrate; dTMP; H2O; ala-L-glu-L; Tyramine; Gly-Cys; D-glucose-6-phosphate; Myristic acid; gly-pro-L; D-Serine; D-Mannosamine; MOPS; Cytidine; Thyminose; Gly-Phe; Lanthionine; Phosphotyrosine; D-Ribose; Uracil; AMP; ethanesulfonate; 3'-AMP; Acetylcysteine; L-Aspartate; Xanthosine; Ornithine; Glucose-1-phosphate; D-Lysine; Gly-Tyr; Phosphate; Citrulline; Glycerol; D-Methionine; L-Alanine; Sulfanilic acid; Fe2+; Aminoethanol; Mn2+; Guanosine; PPi; Octopamine; L-Histidine; Citrate; D-Mannitol; H+; L-Cysteine; GABA; trans-4-Hydroxy-L-proline; GMP; L-Proline; Djenkolate; 6-Phospho-D-gluconate; 4-Hydroxyphenylacetate; Glycine; Cu2+; Cd2+; methanesulfonate; 3'-CMP; L-Arginine; Triphosphate; Molybdate; Butyrate; Hg2+; Cbl; Isethionate; L-Asparagine; sorbate; Phosphoenolpyruvate; Ala-His; Spermidine; Tween 20; Tween 80; Hexanoate; GSH; Agmatine; Guanine; Cl-; D-Valine; Ethionine; Adenosine; Fosfonet; 2',3'-Cyclic AMP; gly-glu-L; Pyruvate; gly-asn-L; sebacate; fe3; cGMP; Nitrate; L-Glutamine; 2-Phosphoglycolate; L-Cysteate; L-Rhamnose; L-Methionine S-oxide; UMP; Uridine; AMP 2'-phosphate; met-L-ala-L; H2S2O3; Uridine 2'-phosphate; L-Isoleucine; D-Mannose1-phosphate; Ciliatine; Carnitine; Choline; Vitamin B12r; Ca2+; CMP; 2',3'-Cyclic UMP; D-Glucose; D-mannose-6-phosphate; gly-asp-L; Glucuronate; Fumarate; L-Homoserine; L-Lactate; Sulfate; Succinate; 2',3'-Cyclic GMP; D-Alanine; Thiourea; Acetoacetate; Glycerol 2-phosphate; Trimetaphosphate; 4-Hydroxybenzoate; N-Acetyl-L-glutamate; Taurocholate; Vitamin B12; D-Glutamate; Acetate; L-Valine; D-Cysteine; L-Threonine; 4-Hydroxy-benzylalcohol; Nitrite; NH3; 2-Oxoglutarate; XAN; L-Lysine; Histamine.

Boundary reactions, extracellular space, both ways: Cytosine; Phosphoethanolamine; Gly-Met; Thymine; Mg; ala-L-Thr-L; Adenine; Phosphocholine; ocdca; Taurine; phosphoserine; Zn2+; (R)-3-Hydroxybutanoate; D-Glucosamine phosphate; Gly-Leu; Co2+; Gly-Gln; Decanoate; S-Citramalate; L-Leucine; 3',5'-Cyclic CMP; Ala-Leu; 2'-Cytidylic acid; butanesulfonate; Phosphocreatine; Nicotinamide ribonucleotide; O2; Cysteamine; Palmitate; Hypotaurine; 3-Hydroxyisobutyrate; Cadaverine; 3'-UMP; CO2; 2',3'-Cyclic CMP; Urate; Sulfoacetate; L-alanylglycine; K+; Itaconate; L-methionine R-oxide; D-Galacturonate; 2-Phospho-D-glycerate; BET; Acetamide; L-Threonine phosphate; 5-Oxoproline; ala-L-asp-L; GLCN; Tetrathionate; N-Acetyl-D-glucosamine; 5-Aminopentanoate; Phosphoarginine; Gp; Putrescine; Inosine; Pb; Cys-Gly; Ala-Gln; 3-Sulfinoalanine; D-Asparagine; hexanesulfonate.

Boundary reactions, cytosol, both ways: Biomass.